SRR9205931.asm1 (Gibbons-Lab/2021_microbiome_course_data): Metabolite Repair
Organism: an organism or community that the file does not name
8 reactions and 2 genes.
The model file names no subsystems; reactions are grouped by the subsystem or pathway that their identifiers have in BiGG, VMH, KEGG or MetaCyc, so a group may be only a fragment of its pathway.

reaction | equation | compartment | EC | gene rule | PMID
NADHHR: NADH hydratase | H2O + Nicotinamide adenine dinucleotide - reduced => (R)-NADHX | cytosol | - | k141_73_92 (can also be spontaneous) | -
NADHXE: NADHX epimerase | Adenosine 5'-(3-{5-[(2S)-5-carbamoyl-2-hydroxy-3,4-dihydropyridin-1-yl]-5-deoxy-?-D-ribofuranosyl} dihydrogen diphosphate) <=> (R)-NADHX | cytosol | - | k141_11_30 | -
NADHHS: NADH hydratase | H2O + Nicotinamide adenine dinucleotide - reduced => Adenosine 5'-(3-{5-[(2S)-5-carbamoyl-2-hydroxy-3,4-dihydropyridin-1-yl]-5-deoxy-?-D-ribofuranosyl} dihydrogen diphosphate) | cytosol | - | k141_73_92 (can also be spontaneous) | -
NADHXD: NADHX dehydratase | ADP + Adenosine 5'-(3-{5-[(2S)-5-carbamoyl-2-hydroxy-3,4-dihydropyridin-1-yl]-5-deoxy-?-D-ribofuranosyl} dihydrogen diphosphate) => AMP + H+ + Nicotinamide adenine dinucleotide - reduced + Phosphate | cytosol | - | k141_11_30 | -
NADPHHR: NADPH hydratase | H2O + Nicotinamide adenine dinucleotide phosphate - reduced => (R)-NADPHX | cytosol | - | k141_73_92 (can also be spontaneous) | -
NADPHXE: NADPHX epimerase | (R)-NADPHX <=> (S)-NADPHX | cytosol | - | k141_11_30 | -
NADPHXD: NADPHX dehydratase | ADP + (S)-NADPHX => AMP + H+ + Nicotinamide adenine dinucleotide phosphate - reduced + Phosphate | cytosol | - | k141_11_30 | -
NADPHHS: NADPH hydratase | H2O + Nicotinamide adenine dinucleotide phosphate - reduced => (S)-NADPHX | cytosol | - | k141_73_92 (can also be spontaneous) | -

Genes: k141_73_92, k141_11_30